Cardiolipin Biosynthesis CL(18:1(9Z)/20:0/20:0/20:4(5Z,8Z,11Z,14Z)) (SMP0084979, PW085997)

Organism: Caenorhabditis elegans
Category: Metabolite Pathway / Metabolic

Description:
Cardiolipin (CL) is an important component of the inner mitochondrial membrane where it constitutes about 20% of the total lipid composition. It is essential for the optimal function of numerous enzymes that are involved in mitochondrial energy metabolism (Wikipedia). Cardiolipin biosynthesis occurs mainly in the mitochondria, but there also exists an alternative synthesis route for CDP-diacylglycerol that takes place in the endoplasmic reticulum. This second route may supplement this pathway. All membrane-localized enzymes are coloured dark green in the image. First, dihydroxyacetone phosphate (or glycerone phosphate) from glycolysis is used by the cytosolic enzyme glycerol-3-phosphate dehydrogenase [NAD(+)] to synthesize sn-glycerol 3-phosphate. Second, the mitochondrial outer membrane enzyme glycerol-3-phosphate acyltransferase esterifies an acyl-group to the sn-1 position of sn-glycerol 3-phosphate to form 1-acyl-sn-glycerol 3-phosphate (lysophosphatidic acid or LPA). Third, the enzyme 1-acyl-sn-glycerol-3-phosphate acyltransferase converts LPA into phosphatidic acid (PA or 1,2-diacyl-sn-glycerol 3-phosphate) by esterifying an acyl-group to the sn-2 position of the glycerol backbone. PA is then transferred to the inner mitochondrial membrane to continue cardiolipin synthesis. Fourth, magnesium-dependent phosphatidate cytidylyltransferase catalyzes the conversion of PA into CDP-diacylglycerol. Fifth, CDP-diacylglycerol--glycerol-3-phosphate 3-phosphatidyltransferase synthesizes phosphatidylglycerophosphate (PGP). Sixth, phosphatidylglycerophosphatase and protein-tyrosine phosphatase dephosphorylates PGP to form phosphatidylglycerol (PG). Last, cardiolipin synthase catalyzes the synthesis of cardiolipin by transferring a phosphatidyl group from a second CDP-diacylglycerol to PG.

Steps:
1. NADH + Dihydroxyacetone phosphate + Hydrogen Ion => NAD + Glycerol 3-phosphate; enzyme: Glycerol-3-phosphate dehydrogenase [NAD(+)], cytoplasmic (gpdh-2)
2. Oleoyl-CoA + Glycerol 3-phosphate => Coenzyme A + LPA(18:1(9Z)/0:0); enzyme: Probable glycerol-3-phosphate acyltransferase, mitochondrial (acl-6)
3. Eicosanoyl-CoA + LPA(18:1(9Z)/0:0) => Coenzyme A + PA(18:1(9Z)/20:0); enzyme: Putative 1-acyl-sn-glycerol-3-phosphate acyltransferase acl-1 (acl-1)
4. Transport: PA(18:1(9Z)/20:0) [Mitochondrial Outer Membrane] => PA(18:1(9Z)/20:0) [Mitochondrial Inner Membrane]
5. Cytidine triphosphate + PA(18:1(9Z)/20:0) => CDP-DG(18:1(9Z)/20:0) + Pyrophosphate; enzyme: Phosphatidate cytidylyltransferase (cdgs-1); EC 2.7.7.41
6. CDP-DG(18:1(9Z)/20:0) + Glycerol 3-phosphate => Cytidine monophosphate + PGP(18:1(9Z)/20:0); enzyme: CDP-diacylglycerol--glycerol-3-phosphate 3-phosphatidyltransferase (pgs-1); EC 2.7.8.5
7. Water + PGP(18:1(9Z)/20:0) => PG(18:1(9Z)/20:0) + Phosphate; enzyme: Uncharacterized protein (F13D11.3)
8. PG(18:1(9Z)/20:0) + CDP-DG(20:0/20:4(5Z,8Z,11Z,14Z)) => Cytidine monophosphate + CL(18:1(9Z)/20:0/20:0/20:4(5Z,8Z,11Z,14Z)); enzyme: Probable cardiolipin synthase (CMP-forming) (crls-1)

Linked pathways:
Glycolysis via Dihydroxyacetone phosphate

Proteins:
Probable glycerol-3-phosphate dehydrogenase 2 (gpdh-2, P34517); Probable cardiolipin synthase (CMP-forming) (crls-1, O01916); Uncharacterized protein (F13D11.3, Q19388); CDP-diacylglycerol--glycerol-3-phosphate 3-phosphatidyltransferase (pgs-1, Q9BL79); Phosphatidate cytidylyltransferase (cdgs-1, P53439); Putative 1-acyl-sn-glycerol-3-phosphate acyltransferase acl-1 (acl-1, Q93841); Probable glycerol-3-phosphate acyltransferase, mitochondrial (acl-6, Q22949)

Metabolites:
CDP-DG(18:1(9Z)/20:0); CDP-DG(20:0/20:4(5Z,8Z,11Z,14Z)); CL(18:1(9Z)/20:0/20:0/20:4(5Z,8Z,11Z,14Z)); Coenzyme A; Cytidine monophosphate; Cytidine triphosphate; Dihydroxyacetone phosphate; Eicosanoyl-CoA; Glycerol 3-phosphate; Hydrogen Ion; LPA(18:1(9Z)/0:0); NAD; NADH; Oleoyl-CoA; PA(18:1(9Z)/20:0); PG(18:1(9Z)/20:0); PGP(18:1(9Z)/20:0); Phosphate; Pyrophosphate; Water

References:
PMID 22409430, PMID 28978773, PMID 26121959, PMID 7906398, PMID 9851916, PMID 24449268